One subsystem of AGORA2 Escherichia coli KTE183, a genome-scale metabolic model of Escherichia coli KTE183, version 2.01: 575 reactions and 112 genes.

- ATP + H2O => ADP + H+ + phosphate in the cytosol. Demand for ATP, Cytosolic, no gene assigned.
- => DNA replication in the cytosol. DNA replication, encoded by A13C_RS22770 and unknown gene and (WP_001281253.1 or A13C_RS17100) and unknown gene and (A13C_RS09320 or WP_000059111.1) and A13C_RS08785 and unknown genes and A13C_RS12620 and (WP_001295576.1 or A13C_RS21765) and A13C_RS03000 and (WP_000918828.1 or A13C_RS12440) and A13C_RS12705 and A13C_RS09325 and (A13C_RS07390 or WP_000126692.1) and A13C_RS08110 and unknown gene and A13C_RS02070 and A13C_RS16315 and A13C_RS04535 and unknown gene and (A13C_RS09335 or WP_000072067.1).
- => Protein biosynthesis in the cytosol. Protein biosynthesis, encoded by A13C_RS00900 and A13C_RS19230 and A13C_RS09670 and A13C_RS06640 and A13C_RS11300 and A13C_RS12000 and A13C_RS04515 and A13C_RS11250 and A13C_RS22820 and A13C_RS07830 and A13C_RS15440 and A13C_RS11345 and A13C_RS11350 and A13C_RS11320 and A13C_RS05330 and A13C_RS11290 and A13C_RS19985 and A13C_RS11325 and A13C_RS10960 and A13C_RS11265 and A13C_RS11280 and A13C_RS11895 and A13C_RS09675 and (A13C_RS03780 or A13C_RS11360) and A13C_RS19975 and A13C_RS11255 and A13C_RS11715 and A13C_RS12445 and A13C_RS11305 and A13C_RS16370 and A13C_RS11900 and A13C_RS11285 and A13C_RS11315 and A13C_RS11310 and A13C_RS11150 and A13C_RS11340 and A13C_RS11365 and A13C_RS04610 and A13C_RS11335 and A13C_RS11375 and unknown gene and A13C_RS11275 and A13C_RS11370 and A13C_RS19970 and (A13C_RS13990 or A13C_RS07000) and A13C_RS11295 and A13C_RS06650 and A13C_RS10035 and A13C_RS11330 and A13C_RS19965 and A13C_RS11260 and A13C_RS11270 and A13C_RS09315 and (A13C_RS03775 or A13C_RS08105) and A13C_RS19980 and A13C_RS02060 and A13C_RS00735 and A13C_RS02785 and unknown gene and A13C_RS11145 and A13C_RS19280 and A13C_RS14985 and A13C_RS10030 and A13C_RS05340 and unknown gene and A13C_RS11385 and unknown gene and A13C_RS20365 and A13C_RS11710 and A13C_RS07825 and A13C_RS15455 and A13C_RS06635 and A13C_RS07835 and A13C_RS17675 and (A13C_RS11420 or WP_000004421.1) and A13C_RS15890 and A13C_RS06360.
- => RNA transcription in the cytosol. RNA transcription, encoded by A13C_RS15655 and unknown genes and A13C_RS07815 and (WP_000239730.1 or A13C_RS09310) and (WP_001031057.1 or A13C_RS11980) and A13C_RS16650 and A13C_RS11380 and A13C_RS12490 and A13C_RS15450 and (WP_000437380.1 or A13C_RS12435) and A13C_RS07820.
Boundary reactions, cytosol, leaves the system: 4-Hydroxy-benzyl alcohol; 5-deoxyribose; 5-Methylthio-D-ribose; S-Adenosyl-4-methylthio-2-oxobutanoate; glycolaldehyde; Hydroquinone; Sodium; Biotin; 5-Deoxyadenosine; glycine betaine; KDO(2)-lipid IV(A) with laurate; [ThiS protein].
Boundary reactions, cytosol, both ways: 4,5-dihydroxy-2,3-pentanedione; Produced biomass; 5,6-Dimethylbenzimidazole; Sulfur; Thiocarboxy-[ThiS protein].
Boundary reactions, extracellular space, both ways: 1,5-Diaminopentane; 1-hydroxy S-ibuprofen; 1-hydroxy S-ibuprofen-glucuronide; 1-OH-midazolam-glucuronide; 1-OH-midazolam; 2-Dehydro-3-deoxy-D-gluconate; 2-Demethylmenaquinone 8; 2-hydroxy-atorvastatin-acid / ortho-hydroxy-atorvastatin acid; 2-hydroxy-atorvastatin-acyl-glucuronide; 2-hydroxy-atorvastatin-lactone / ortho-hydroxy-atorvastatin lactone; 2-hydroxy-atorvastatin-lactone-glucuronide; 2-hydroxy-S-ibuprofen; 2-hydroxy S-ibuprofen-glucuronide; 2-Hydroxyphenylacetate; 2-Oxobutanoate; 2-Hydroxycarbamazepine; 2-Hydroxy Carbamazepine Glucuronide; 2-Hydroxymetronidazole; 2-Hydroxymetronidazole Glucuronide; 3-hydroxy S-ibuprofen; 3-hydroxy S-ibuprofen-glucuronide; 3-methoxy-acetaminophen; 3-Hydroxycarbamazepine; 3-Hydroxy Carbamazepine Glucuronide; 3-Hydroxydesloratadine; 3-Hydroxydesloratadine Glucuronide; 3-Hydroxy N-Desethylamiodarone (3-Hydroxy_MDEA) (M8); 3-Hydroxy N-Desethylamiodarone Glucuronide (3-Hydroxy_MDEA_Glc) (M15); 3-Hydroxymorphinan; 3-Hydroxymorphinan O-Glucuronide; 4-Aminobutanoate; 4-Aminobenzoate; 4-Dehydroxytempol; 4-Dehydroxytempol 1-O-Glucuronide; 4-OH-midazolam-glucuronide; 4-Hydroxydiclofenac; 4-Hydroxydiclofenac Glucuronide; 4-Hydroxybenzyl Ketoprofen; 4-Hydroxybenzyl Ketoprofen Glucuronide; 4-Hydroxy Levamisole (M1); 4-Hydroxy Levamisole Glucuronide; 4-Hydroxymethamphetamine; 4-Hydroxymethamphetamine Glucuronide; 4-Hydroxypropanolol; 4-Hydroxypropranolol Glucuronide; 4-Hydroxytriazolam; 4-Hydroxy Triazolam Glucuronide; 4-Hydroxyvoriconazole; 4-Hydroxyvoriconazole Glucuronide; 4-OH-midazolam; 5-Aminosalicylic Acid (Mesalamine); 5-Fluorouracil; 5-Methyltetrahydrofolate; 5-Hydroxy-Sulfapyridine; 5-Hydroxy-Sulfapyridine-O-Glucuronide; 5-hydroxy-fluvastatin; 5-hydroxy-fluvastatin-glucuronide; 6-beta-OH-gliclazide; 6-beta-OH-gliclazide-glucuronide; 6-hydroxy-fluvastatin; 6-hydroxy-fluvastatin-glucuronide; 7-Aminoclonazepam; 7-beta-OH-gliclazide; 7-beta-OH-gliclazide-glucuronide; 7-Dehydrochenodeoxycholate; 3alpha,12alpha-Dihydroxy-7-oxo-5beta-cholanate; 7-hydroxy-Efavirenz; 7-hydroxy-Efavirenz Glucuronide; 8,14-Dihydroxyefavirenz; 8,14-Dihydroxyefavirenz Glucuronide; 8-hydroxy-Efavirenz; 8-hydroxy-Efavirenz Glucuronide; chenodeoxycholate; L-cysteate(1-); N-Hydroxylated Phenacetin; N-Hydroxylated Phenacetin Glucuronide; R-6-Hydroxywarfarin; R-6-Hydroxywarfarin Glucuronate; R-7-Hydroxywarfarin; R-7-Hydroxy Warfarin Glucuronate; R-8-Hydroxywarfarin; R-8-Hydroxywarfarin Glucuronate; S-4-Hydroxywarfarin; S-4-Hydroxywarfarin Glucuronate; S-6-Hydroxywarfarin; S-6-Hydroxywarfarin Glucuronate; Acetate; N-Acetyl-5-Aminosalicylic Acid; Acetyl 4-Aminobenzoylglycine; Acetyl 4-Aminobenzoylglycine Glucuronide; Acetoacetate; Acetaldehyde; N-acetyl-D-glucosamine; N-Acetylisoniazid; acetaminophen/ paracetamol; Acetaminophen Glucuronide; Acetaminophen glucuronide; Adenosine; Adenosylcobalamin; 2-Oxoglutarate; D-alanine; L-alanine; L-alanyl-L-aspartate; L-alanyl-L-glutamine; L-alanyl-L-glutamate; L-alanylglycine; L-alanyl-L-histidine; L-alanyl-L-leucine; L-alanyl-L-threonine; Allantoin; 4-Hydroxyalprazolam; 4-Hydroxyalprazolam Glucuronide; Alpha-Hydroxyalprazolam; Alpha-Hydroxyalprazolam Glucuronide; Desmethylalfentanil (AM14); Desmethylalfentanil Glucuronide (AM14 Glucuronide); AM1c (cyclosporine); AM1c-glucuronide (cyclosporine); N-(4-Hydroxyphenyl)Propanamide (AM5); N-(4-Hydroxyphenyl)Propanamide Glucuronide (AM5 Glucuronide); Desmethylnoralfentanil (AM6); Desmethylnoralfentanil Glucuronide (AM6 Glucuronide); Amiodarone; Carboxylamiodarone (M12); Carboxylamiodarone Glucuronide (M19); Amiodarone Glucuronide (M16); 4-Aminobenzoylglycine; 4-Aminobenzoylglycine Glucuronide; Oxidation Product Of M3 M6; Amantadine M6 Glucuronide; 7-Amino Nitrozepam; L-arabinose; Arbutin; L-arginine; L-asparagine; L-aspartate; atorvastatin-acid; atorvastatin-acyl-glucuronide / G2; atorvastatin-ether-glucuronide -G1; atorvastatin-lactone; atorvastatin-lactone-ether-glucuronide / G3; (Bis-(P-Hydroxyphenyl)-Pyridyl-2-Methane; Bis-(P-Hydroxy-Phenyl)-Pyridyl-2-Methane Glucuronide; BILR 355; BILR M10; BILR M12; BILR M14; BILR M15; BILR M16; BILR M7.
Boundary reactions, extracellular space, both ways: Bosentan; Bosentan Glucuronide; Biotin; Butyrate; butanesulfonate; benzoate; Benzoic Acid Glucuronide; calcium(2+); S-carboxy ibuprofen; S-carboxy ibuprofen glucuronide; Cob(I)alamin; Cob(II)alamin; Carbamazepine; Carbamazepine Glucuronide; Cadmium; CD6168; CD6168 Glucuronide; cellobiose; L-cysteinylglycine; Chloramphenicol; Chloramphenicol 3-Glucuronide; Choline; Cholate; Citrate; Chloride; Celecoxib; Carboxycelecoxib; Carboxycelecoxib Glucuronide; Celecoxib Glucuronide; Clopidogrel Carboxylic Acid; Clopidogrel Acyl-Beta-D-Glucuronide; Carbon dioxide; Co2+; L-Carnitine; cerivastatin-M1; cerivastatin-M23; cytosine; crotonobetaine; Cu2+; cerivastatin-M1-glucuronide; cerivastatin-M23-glucuronide; Cytidine; Clonazepam; Deaminated Amiodarone (M5); Deaminated Amiodarone Glucuronide (M14); 2-deoxyadenosine; Diclofenac; Diclofenac Acyl Glucuronide; deoxycholic acid; Deoxycytidine; Di-N-Desethylamiodarone (DDEA); Di-N-Desethylamiodarone Glucuronide Conjugate (DDEA_Glc); Desmethylastemizole; Desmethylastemozole Glucuronide; Gemcitabine; 2,2-Difluorodeoxyuridine; glycochenodeoxycholate; Deoxyguanosine; 5,6-Dihydro-5-fluorouracil; Digoxin; Digoxin 16-Glucuronide; Deoxyinosine; Deleobuvir; Deleobuvir Glucuronide; Dimethylamine; Dimethyl sulfide; Dimethyl sulfoxide; 5-O-Desmethyl Donepezil; 6-O-Desmethyldonepezil; Donepezil Metabolite M11; Donepezil Metabolite M12; Donepezil Metabolite M13; Donepezil Metabolite M14; Donepezil Metabolite M9; Etravarine Dihydroxylated (M4, M5, M6); Etravarine Dihydroxylated Glucuronide; Dihydroxyvoriconazole; Dihydroxyvoriconazole Glucuronide; 2-deoxy-D-ribose; Deoxyuridine; Dextrorphan; Dextrorphan O-Glucuronide; Efavirenz; Efavirenz Glucuronide; Eltrombopag; Eltrombopag Glucuronide (M2); Eltrombopag M3 (Glucuronide Conjugate); Eltrombopag M4 (Glucuronide Conjugate); Estradiol c; 17beta-estradiol 3-glucosiduronic acid; Estriol c; 16-Glucuronide-estriol; Estrone cytosol; estrone 3-glucosiduronic acid; Ethanolamine; ethanesulfonate; Ethanol; Ezetimibe; Ezetimibe Glucuronide; formaldehyde; 5-Fluorocytosine; Fe2+; Fe3+; Ferrichrome; Folate; Formate; D-Fructose; D-Fructuronate; L-Fucose 1-phosphate; Fumarate; fluvastatin; fluvstatin-glucuronide; des-isopropyl-dihydro-fluvastatin-tetranor; des-isopropyl-dihydro-fluvastatin-tetranor-glucuronide; D-Glucose 6-phosphate; D-Galactose; D-Galactarate; D-Galactonate; galactitol; D-Galacturonate; D-Glucosamine; gamma-butyrobetaine; glycocholate; glucuronide-conjugate of 3-methoxy-acetaminophen; D-glucose; D-gluconate; D-glucarate(2-); D-glucuronate; L-glutamine; Galantamine; Galantamine Glucuronide; L-glutamate; Glycine; Glycyl-L-asparagine; Glycyl-L-aspartate; glycine betaine; Glycerol; Glycerol 3-phosphate; glycolate; Gly-Cys; Glycyl-L-glutamine; Glycyl-L-glutamate; Glycylleucine; Glycyl-L-methionine; Glycylphenylalanine; Glycylproline; Glycyl-L-tyrosine; Gemfibrozil; Gemfibrozil 1-O-Beta-Glucuronide; Gemfibrozil M1 (4-Ring Hydroxylated Metabolite).
Boundary reactions, extracellular space, both ways: Gemfibrozil M2 (Benzyl Alcohol Metabolite); Gemfibrozil M3 (Benzoic Acid Metabolite); M3 Glucuronide; M2 Glucuronide; M1 Glucuronide; Guanosine; glucuronide-thiomethyl-acetaminophen conjugate; proton; Hydrogen; Water; Hexadecanoate (n-C16:0); hexanesulfonate; Hg2+; L-histidine; Hesperetin; Hesperetin 3,7-Diglucuronide; Hesperetin 3-O-Glucuronide (Aglycone Of Hesperidin); Hesperetin 3-O-Sulfate; Hesperetin 3-O-Glucuronide 7-Sulfate; Hesperetin 7-O-Glucuronide (Aglycone Of Hesperidin); Hesperetin 7-O-Sulfate; Hesperetin 7-O-Glucuronide 3-Sulfate; Hypoxanthine; ibuprofen-S; ibuprofen acyl glucuronide; L-Idonate; L-isoleucine; Indomethacin; Indomethacin Glucuronide; indole-3-acetate; Indole; Inosine; Indinavir; Indanyl Glucuronide M1; Isethionic acid; Isoniazid; Isosorbide 5-Mononitrate; Isosorbide 5-Mononitrate 2-Beta-D-Glucuronide; potassium; Ketoprofen (2-(3-Benzoylphenyl)Propionic Acid); Ketoprofen Glucuronide; D-lactate; L-lactate; Lactulose; Lactose; L-leucine; Losartan-E3174/ losartan-M6; Losartan; Losartan-N1-glucuronide; Losartan-M4 (glucuronide derivative); Losartan-N2-glucuronide / Losartan-M7; L-lysine; L-malate; Maltose; Maltohexaose; maltotriose; D-Mannose; D-Mannose 6-phosphate; mannotriose (beta-1,4); Midazolam; Midazolam Glucuronide; Midazolam-Glucuronide; methanol; D-Methionine; L-methionine; L-methionyl-L-alanine; L-methionine-R-sulfoxide; L-Methionine Sulfoxide; magnesium; Misonidazole; Misonidazole Glucuronide; Mn2+; D-Mannitol; 3-(n-Morpholino)Propanesulfonic Acid; Menaquinone 7; Menaquinone 8; Morphine; Morphine 3-Glucuronide; Morphine 6-Glucuronide; methanesulfonate; Metronidazole; Metronidazole Beta-D-Glucuronide; Sodium; Nicotinate; Nicotinamide; Nitrosochloramphenicol; Ammonium; NMN; Nitrite; Nitrate; Nisoldipine (M5); Nisoldipine (M5) Glucuronide; Norverapamil; Norverapamil Glucuronide; Nitrazepam, Benzalin, Neozepam; O2; octadecanoate (n-C18:0); O-Desmethylepigalantamine; O-Desmethylepigalantamine Glucuronide; O-Desmethylgalantamine; O-Desmethylgalantamine Glucuronide; Etravarine Monohydroxylated (M1, M2, M3); Etravarine Monohydroxylated Glucuronide (M7); P-Hydroxyphenobarbital; Phenobarbital O-Glucuronide; Ornithine; oxalate(2-); phenylacetate; Lead; p-Cresol; L-phenylalanine; Protoheme; p-hydroxyphenylpropionic acid; 3-(3-Hydroxyphenyl)Propionate Glucuronide; Phenacetin Glucuronide; hydrogenphosphate; Pimelate; (R)-Pantothenate; Propionate; Diphosphate; Phenylpropanoate; L-proline; Probenecid; Probenecid Acyl Beta-D-Glucuronide; Prontosil; Prontosil Glucuronide; Propranolol; Propranolol Glucuronide; Paroxetine Mi; Paroxetine Mii; Paroxetine Mii Glucuronide; Paroxetine Mi Glucuronide; Putrescine; pitavastatin; pitavastatin-glucuronide; pravastatin; pravastatin glucuronide; Pyridoxamine; Pyridoxal; Pyridoxine; R406; Lactam N-Glucuronide Of R406; R529; Glucuronide R529; R788 (Fostamatinib); Regorafenib; regorafenib-N-ß-glucuronide; Repaglinide; Repaglinide Acyl-Beta-D-Glucuronide; D-ribose.
Boundary reactions, extracellular space, both ways: Riboflavin; L-Rhamnose; SKF 104557 (N-Despropyl Ropinirole); SKF 104557 Carbamyl Glucuronide; SKF 96990; SKF 96990 Glucuronide; Hydroxy Ropinirole; SKF 89124 Glucuronide; rosuvastatin; rosuvastatin-glucuronide; Salicin; Sb-611855 (Intermediate Of M3); Sb_Y (Intermediate Of M4); D-glucitol; SCH 488128; SCH 57871; SCH 57871 Glucuronide; selenate; selenite; D-serine; L-serine; Nw 1689 (N-Dealkylated Safinamide); Nw 1689 Acyl Glucuronide; Sulfathiazole; Sulfathiazole Glucuronide; Siroheme; simvastatin-acyl-glucuronide; 2-Sulfamoylacetylphenol; 2-Sulfamoylacetylphenol Glucuronide; simvastatin dihydroxy acid form; SN-38; SN38 glucuronide; sulfate; Spermidine; Sulfinpyrazone; Sulfinpyrazone Glucuronide; Sulfinpyrazone Sulfone; Sulfinpyrazone Sulfone Glucuronide; Sitagliptin; Sitagliptin M3 (Ether Glucuronide Conjugate Of A Hydroxylated Derivative); Sitagliptin M4 (N-Carbomyl Glucuronide Conjugate); Stachyose; Succinate; Sucrose; sulfoacetate; D-Tagaturonate; N-(2-Methyl-3-Chlorophenyl)-Anthranilic Acid; Taurine; taurocholate; taurochenodeoxycholate; Taurodeoxycholic acid; Troglitazone; Troglitazone Glucuronide; 5,6,7,8-Tetrahydrofolate; Thiamin; L-threonine; thiomethyl-sulphoxide-conjugate-acetaminophen; Thymidine; Tolfenamic Acid; Tolfenamic Acid 1A; Tolfenamic Acid 1B; Tolfenamic Acid 1X; Tolfenamic Acid 2; Tolfenamic Acid 2A; Tolfenamic Acid 3; Tolfenamic Acid 4; N-(2-Hydroxymethyl-3-Chlorophenyl)-Anthranilic Acid; N-(2-Hydroxymethyl-3-Chloro-4-Hydroxyphenyl)-Anthranilic Acid; N-(2-Formyl-3-Chlorophenyl) Anthranilic Acid; N-(2-Methyl-3- Chloro-4-Hydroxyphenyl)-Anthranilic Acid; Tolfenamic Acid M4A; N-(2-Methyl-3-Chloro-5-Hydroxyphenyl)-Anthranilic Acid; Tolfenamic Acid M5A; Tolfenamic Acid M5B; N-(2-Carboxy-3-Chlorophenyl)-Anthranilic Acid; N-(2-Methyl-3-Chloro-4-Metoxyphenyl)-Anthranilic Acid; Telmisartan; Telmisartan Glucuronide; trimethylamine; thiomethyl-conjugate-acetaminophen; Trimethylamine N-oxide; Tolcapone; Tolcapone N-Acetyl Amino Metabolite; Tolcapone N-Acetyl Amino Glucuronide; Tolcapone Amine Derivative; Tolcapone Amine Glucuronide; Tolcapone 3-Beta-D-Glucuronide; Tempol 1-O-Glucuronide And 4-O-Glucoside; Tempol 4-O-Glucoside; Tempol 4-O-Glucuronide; Tempol Hydroxylamine; Trehalose; L-tryptophan; thiomethyl-sulphoxide-acetaminophen-glucuronide; thiosulfate(2-); tetradecanoate (n-C14:0); L-tyrosine; uracil; Uridine; L-valine; Xanthine; xanthosine; aldehydo-D-xylose; Zinc.

Subsystem: Exchange/demand reaction